KBase model GCF_000027225.1: Citrate cycle (TCA cycle)
Organism: Xenorhabdus bovienii SS-2004
11 reactions and 10 genes.
The model file names no subsystems; reactions are grouped by the subsystem or pathway that their identifiers have in BiGG, VMH, KEGG or MetaCyc, so a group may be only a fragment of its pathway.

1. (S)-malate:NAD+ oxidoreductase, EC 1.1.1.299, 1.1.1.37
   NAD + L-Malate ⇌ NADH + Oxaloacetate + H+  (cytosol)
   Genes: XBJ1_RS01520
   KEGG R00342

2. acetyl-CoA:oxaloacetate C-acetyltransferase (thioester-hydrolysing), EC 2.3.3.1, 2.3.3.16, 2.3.3.3
   H2O + Acetyl-CoA + Oxaloacetate → CoA + H+ + Citrate  (cytosol)
   Genes: XBJ1_RS04585
   KEGG R00351

3. citrate hydro-lyase (cis-aconitate-forming), EC 4.2.1.3, 4.2.1.4
   Citrate ⇌ H2O + cis-Aconitate  (cytosol)
   Genes: XBJ1_RS14745 or XBJ1_RS09710
   KEGG R01325

4. isocitrate hydro-lyase (cis-aconitate-forming), EC 4.2.1.3
   Isocitrate ⇌ H2O + cis-Aconitate  (cytosol)
   Genes: XBJ1_RS14745 or XBJ1_RS09710
   KEGG R01900

5. Succinate:CoA ligase (ADP-forming), EC 6.2.1.5
   ATP + CoA + Succinate ⇌ ADP + Phosphate + Succinyl-CoA  (cytosol)
   Genes: XBJ1_RS04550 and XBJ1_RS04545
   KEGG R00405

6. succinyl-CoA:enzyme N6-(dihydrolipoyl)lysine S-succinyltransferase, EC 2.3.1.61
   Succinyl-CoA + Dihydrolipoamide ⇌ CoA + S-Succinyldihydrolipoamide  (cytosol)
   Genes: XBJ1_RS04555
   KEGG R02570

7. 3-Carboxy-1-hydroxypropyl-ThPP:lipoamde, EC 1.2.4.2
   Lipoamide + 3-Carboxy-1-hydroxypropyl-ThPP ⇌ TPP + S-Succinyldihydrolipoamide  (cytosol)
   Genes: XBJ1_RS04560
   KEGG R03316

8. 2-Oxoglutarate:Thiamin diphosphate 2-oxidoreductase(decarboxylating, EC 1.2.4.2
   2-Oxoglutarate + TPP + H+ → CO2 + 3-Carboxy-1-hydroxypropyl-ThPP  (cytosol)
   Genes: XBJ1_RS04560
   KEGG R00621

9. (S)-malate hydro-lyase (fumarate-forming), EC 4.2.1.2
   L-Malate ⇌ H2O + Fumarate  (cytosol)
   Genes: XBJ1_RS09820
   KEGG R01082

10. Isocitrate:NADP+ oxidoreductase (decarboxylating), EC 1.1.1.42
   NADP + Isocitrate ⇌ NADPH + H+ + Oxalosuccinate  (cytosol)
   Genes: XBJ1_RS11920
   KEGG R01899

11. oxalosuccinate carboxy-lyase (2-oxoglutarate-forming), EC 1.1.1.42, 4.1.1.-
   H+ + Oxalosuccinate → CO2 + 2-Oxoglutarate  (cytosol)
   Genes: XBJ1_RS11920
   KEGG R00268